# Cardiolipin Biosynthesis CL(i-15:0/18:0/18:2(9Z,11Z)/20:0) (SMP0320711)

Organism: Mus musculus
Category: Metabolite Pathway / Metabolic

## Description
Cardiolipin (CL) is an important component of the inner mitochondrial membrane where it constitutes about 20% of the total lipid composition. It is essential for the optimal function of numerous enzymes that are involved in mitochondrial energy metabolism (Wikipedia). Cardiolipin biosynthesis occurs mainly in the mitochondria, but there also exists an alternative synthesis route for CDP-diacylglycerol that takes place in the endoplasmic reticulum. This second route may supplement this pathway. All membrane-localized enzymes are coloured dark green in the image. First, dihydroxyacetone phosphate (or glycerone phosphate) from glycolysis is used by the cytosolic enzyme glycerol-3-phosphate dehydrogenase [NAD(+)] to synthesize sn-glycerol 3-phosphate. Second, the mitochondrial outer membrane enzyme glycerol-3-phosphate acyltransferase esterifies an acyl-group to the sn-1 position of sn-glycerol 3-phosphate to form 1-acyl-sn-glycerol 3-phosphate (lysophosphatidic acid or LPA). Third, the enzyme 1-acyl-sn-glycerol-3-phosphate acyltransferase converts LPA into phosphatidic acid (PA or 1,2-diacyl-sn-glycerol 3-phosphate) by esterifying an acyl-group to the sn-2 position of the glycerol backbone. PA is then transferred to the inner mitochondrial membrane to continue cardiolipin synthesis. Fourth, magnesium-dependent phosphatidate cytidylyltransferase catalyzes the conversion of PA into CDP-diacylglycerol. Fifth, CDP-diacylglycerol--glycerol-3-phosphate 3-phosphatidyltransferase synthesizes phosphatidylglycerophosphate (PGP). Sixth, phosphatidylglycerophosphatase and protein-tyrosine phosphatase dephosphorylates PGP to form phosphatidylglycerol (PG). Last, cardiolipin synthase catalyzes the synthesis of cardiolipin by transferring a phosphatidyl group from a second CDP-diacylglycerol to PG. It requires a divalent metal cation cofactor.

## Reactions among these elements
1. Dihydroxyacetone phosphate + NADH => Glycerol 3-phosphate + NAD; enzyme: Glycerol-3-phosphate dehydrogenase [NAD(+)], cytoplasmic (Gpd1)
2. Isopentadecanoyl-CoA + Glycerol 3-phosphate => Coenzyme A + LysoPA(i-15:0/0:0); enzyme: Glycerol-3-phosphate acyltransferase

## Proteins
Glycerol-3-phosphate dehydrogenase [NAD(+)], cytoplasmic (Gpd1, P13707); Glycerol-3-phosphate dehydrogenase [NAD(+)], cytoplasmic (Gpd1, Q5DTS5); 1-Acyl-sn-glycerol-3-phosphate acyltransferase epsilon (Agpat5, Q9D1E8); 1-acyl-sn-glycerol-3-phosphate acyltransferase epsilon (Agpat5, Q8CGN6); Phosphatidate cytidylyltransferase 2 (Cds2, Q99L43); Phosphatidate cytidylyltransferase 2 (Cds2, Q6NSU1); CDP-diacylglycerol--glycerol-3-phosphate 3-phosphatidyltransferase, mitochondrial (Pgs1, Q8BHF7); CDP-diacylglycerol--glycerol-3-phosphate 3-phosphatidyltransferase, mitochondrial (Pgs1, Q8R4R7); Phosphatidylglycerophosphatase and protein-tyrosine phosphatase 1 (Ptpmt1, Q66GT5); Phosphatidylglycerophosphatase and protein-tyrosine phosphatase 1 (Ptpmt1, Q9D622); Glycerol-3-phosphate acyltransferase; Cardiolipin synthase

## Genes in the diagram
Gpam, Crls1

## Metabolites
Coenzyme A; Cytidine monophosphate; Cytidine triphosphate; Dihydroxyacetone phosphate; Glycerol 3-phosphate; Hydrogen Ion; Isopentadecanoyl-CoA; LysoPA(i-15:0/0:0); NAD; NADH; PA(i-15:0/18:0); PG(16:0/16:0); Phosphate; Pyrophosphate; Stearoyl-CoA; Water

## References
PMID 3027100, PMID 3755721, PMID 3015943, PMID 1721057, PMID 16682971, PMID 16141072